One subsystem of AGORA2 Clostridium tyrobutyricum DSM 2637, a genome-scale metabolic model of Clostridium tyrobutyricum DSM 2637, version 2.01: 17 reactions and 28 genes.

reaction | equation | compartment | EC | gene rule | PMID
aspartate kinase, irreversible | L-aspartate + ATP => 4-Phospho-L-aspartate + ADP | cytosol | - | 1121342.4.1090.peg or 1121342.4.803.peg | -
aspartate-semialdehyde dehydrogenase | L-Aspartate 4-semialdehyde + Nicotinamide adenine dinucleotide phosphate + hydrogenphosphate <=> 4-Phospho-L-aspartate + proton + Nicotinamide adenine dinucleotide phosphate - reduced | cytosol | 1.2.1.11 | 1121342.4.2340_2.peg | -
choline dehydrogenase | Choline + Nicotinamide adenine dinucleotide => betaine aldehyde + proton + Nicotinamide adenine dinucleotide - reduced | cytosol | 1.1.1.-, 1.1.1.1 | g.207086.CDS.2523 or g.207086.CDS.493 or g.207086.CDS.812 | -
glycine cleavage complex | S-Aminomethyldihydrolipoylprotein + 5,6,7,8-Tetrahydrofolate => Dihydrolipolprotein + 5,10-Methylenetetrahydrofolate + Ammonium | cytosol | 2.1.2.10 | g.207086.CDS.789 | -
Glycine Hydroxymethyltransferase, Reversible | L-serine + 5,6,7,8-Tetrahydrofolate <=> Glycine + Water + 5,10-Methylenetetrahydrofolate | cytosol | 2.1.2.1 | 1121342.4.660.peg | -
homoserine dehydrogenase (NADH) | L-homoserine + Nicotinamide adenine dinucleotide <=> L-Aspartate 4-semialdehyde + proton + Nicotinamide adenine dinucleotide - reduced | cytosol | 1.1.1.3 | 1121342.4.1680.peg or 1121342.4.2293.peg | -
homoserine dehydrogenase (NADPH) | L-homoserine + Nicotinamide adenine dinucleotide phosphate <=> L-Aspartate 4-semialdehyde + proton + Nicotinamide adenine dinucleotide phosphate - reduced | cytosol | 1.1.1.3 | 1121342.4.1680.peg or 1121342.4.2293.peg | -
homoserine kinase | ATP + L-homoserine => ADP + proton + O-phosphonato-L-homoserine(2-) | cytosol | 2.7.1.39 | 1121342.4.2292_6.peg | -
Threonine Synthase | Water + O-phosphonato-L-homoserine(2-) => hydrogenphosphate + L-threonine | cytosol | 4.2.3.1 | 1121342.4.1175.peg or 1121342.4.3041.peg | -
L-Threonine Deaminase | L-threonine => 2-Oxobutanoate + Ammonium | cytosol | 4.3.1.19 | 1121342.4.2485_1.peg or 1121342.4.3005_2.peg | -
3-Phospho-D-glycerateNAD+ 2-oxidoreductase | 3-Phospho-D-glycerate + Nicotinamide adenine dinucleotide <=> 3-phosphonatooxypyruvate(3-) + proton + Nicotinamide adenine dinucleotide - reduced | cytosol | 1.1.1.95 | 1121342.4.1317.peg or 1121342.4.1355.peg or 1121342.4.1575.peg or 1121342.4.356.peg | -
Phosphoserine Phosphatase (L-Serine) | Water + O-Phospho-L-serine => hydrogenphosphate + L-serine | cytosol | 3.1.3.3 | 1121342.4.1152_4.peg or 1121342.4.1338_4.peg | -
L-Serine hydro-lyase (adding homocysteine) | Hydrogen sulfide + L-serine => L-cysteine + Water | cytosol | - | g.207086.CDS.2694 | -
serine-pyruvate aminotransferase | Pyruvate + L-serine <=> L-alanine + 3-hydroxypyruvate | cytosol | 2.6.1.51 | (g.207086.CDS.2794 or g.207086.CDS.2298) and unknown gene | -
glycerate dehydrogenase | proton + 3-hydroxypyruvate + Nicotinamide adenine dinucleotide - reduced <=> D-glycerate + Nicotinamide adenine dinucleotide | cytosol | 1.1.1.29 | g.207086.CDS.245 or g.207086.CDS.245 or g.207086.CDS.245 | -
Glycerate dehydrogenase (NADP) | proton + 3-hydroxypyruvate + Nicotinamide adenine dinucleotide phosphate - reduced <=> D-glycerate + Nicotinamide adenine dinucleotide phosphate | cytosol | 1.1.1.79, 1.1.1.81 | g.207086.CDS.245 or g.207086.CDS.245 | -
sarcosine oxidase | Water + O2 + Sarcosine => formaldehyde + Glycine + Hydrogen peroxide | cytosol | 1.5.3.1 | (g.207086.CDS.795 or g.207086.CDS.108 or g.207086.CDS.791) and unknown gene | -

Subsystem: Glycine, serine, alanine, and threonine metabolism